# Glycerophospholipid metabolism - Promicromonospora sp. MS192
KEGG pathway proz00564
Organism: Promicromonospora sp. MS192 (Prokaryotes > Bacteria > Actinomycetota > Promicromonospora)
Genes are placed on KEGG's reference pathway by orthology. The organism may not use every step.
Only part of this genome's gene assignments is listed here.
Class: Metabolism > Lipid metabolism

[Reactions]
* CDP-diacylglycerol => Phosphatidylglycerophosphate. CDP-diacylglycerol + sn-Glycerol 3-phosphate <=> CMP + Phosphatidylglycerophosphate (R01801, EC 2.7.8.5). Catalysed by CDP-diacylglycerol---glycerol-3-phosphate 3-phosphatidyltransferase: pgsA (ACO229_12885).
